Folate biosynthesis in Ligilactobacillus ruminis CAG:367
Subsystem of Lactobacillus ruminis CAG:367 (Tjmoutinho/Lactobacillus), a genome-scale metabolic model of Ligilactobacillus ruminis CAG:367. It holds 5 reactions and 3 genes.
The model file names no subsystems; reactions are grouped by the subsystem or pathway that their identifiers have in BiGG, VMH, KEGG or MetaCyc, so a group may be only a fragment of its pathway.

- ABEE + 2-Amino-4-hydroxy-6-hydroxymethyl-7-8-dihydropteridinediphosphate → PPi + H+ + Dihydropteroate in the cytosol. 2-amino-4-hydroxy-6-hydroxymethyl-7,8-dihydropteridine-diphosphate:4-aminobenzoate 2-amino-4-hydroxydihydropteridine-6-methenyltransferase (EC 2.5.1.15), encoded by 1263085_._3_._peg_._33.
- ABEE + 6-hydroxymethyl dihydropterin ⇌ H2O + Dihydropteroate in the cytosol. 2-amino-4-hydroxy-6-hydroxymethyl-7,8-dihydropteridine:4-aminobenzoate 2-amino-4-hydroxydihydropteridine-6-methenyltransferase (EC 2.5.1.15), encoded by 1263085_._3_._peg_._33.
- ATP + L-Glutamate + Dihydropteroate → ADP + Phosphate + H+ + Dihydrofolate in the cytosol. 7,8-dihydropteroate:L-glutamate ligase (ADP-forming) (EC 6.3.2.12, 6.3.2.17), encoded by 1263085_._3_._peg_._1043 and 1263085_._3_._peg_._1043.
- L-Glutamine + Chorismate ⇌ L-Glutamate + ADC in the cytosol. chorismate:L-glutamine aminotransferase (EC 2.6.1.85), encoded by 1263085_._3_._peg_._1484.
- ATP + L-Glutamate + Tetrahydrofolate → ADP + Phosphate + H+ + THF-L-glutamate in the cytosol. Tetrahydrofolate:L-glutamate gamma-ligase (ADP-forming) (EC 6.3.2.17), encoded by 1263085_._3_._peg_._1043 and 1263085_._3_._peg_._1043.